A KEGG organism pathway
Organism: Ictidomys tridecemlineatus (thirteen-lined ground squirrel) (Eukaryotes > Animals > Mammals > Rodents)
Derived from the reference map by orthology, which does not show that the pathway is active here.

## Reaction sequence 1
1. Oxaloacetate + Acetyl-CoA => Citrate. Citrate + CoA <=> Acetyl-CoA + H2O + Oxaloacetate (R00351, EC 2.3.3.1). Catalysed by citrate synthase: Cs (101959940).
2. Citrate => Isocitrate. Citrate <=> cis-Aconitate + H2O (R01325, EC 4.2.1.3). Catalysed by aconitate hydratase: Aco1 (101957042), Aco2 (101978372). Then: Isocitrate <=> cis-Aconitate + H2O (R01900, EC 4.2.1.3). Catalysed by aconitate hydratase: Aco1, Aco2. Alternatively: Citrate <=> Isocitrate (R01324, EC 4.2.1.3). Catalysed by aconitate hydratase: Aco1, Aco2.
3. Isocitrate => 2-Oxoglutarate. Isocitrate + NADP+ <=> Oxalosuccinate + NADPH + H+ (R01899, EC 1.1.1.42). Catalysed by isocitrate dehydrogenase: Idh1 (101964453), Idh2 (101974259). Then: Oxalosuccinate <=> 2-Oxoglutarate + CO2 (R00268, EC 1.1.1.42). Catalysed by isocitrate dehydrogenase: Idh1, Idh2. Alternatively: Isocitrate + NADP+ <=> 2-Oxoglutarate + CO2 + NADPH + H+ (R00267, EC 1.1.1.42). Catalysed by isocitrate dehydrogenase: Idh1, Idh2. Alternatively: Isocitrate + NAD+ <=> 2-Oxoglutarate + CO2 + NADH + H+ (R00709, EC 1.1.1.41). Catalysed by isocitrate dehydrogenase (NAD+): Idh3a (101960721), 101964695, Idh3g (101968103), Idh3b (101971289).

## Further reactions
3-Methyl-2-oxobutanoic acid <=> L-Valine. L-Valine + 2-Oxoglutarate <=> 3-Methyl-2-oxobutanoic acid + L-Glutamate (R01214, EC 2.6.1.42). Catalysed by branched-chain amino acid aminotransferase: Bcat1 (101965742), 101971073, Bcat2 (101975915).
(S)-3-Methyl-2-oxopentanoic acid <=> L-Isoleucine. L-Isoleucine + 2-Oxoglutarate <=> (S)-3-Methyl-2-oxopentanoic acid + L-Glutamate (R02199, EC 2.6.1.42). Catalysed by branched-chain amino acid aminotransferase: Bcat1, 101971073, Bcat2.
L-Glutamate => N-Acetyl-L-glutamate. Acetyl-CoA + L-Glutamate <=> CoA + N-Acetyl-L-glutamate (R00259, EC 2.3.1.1). Catalysed by N-acetylglutamate synthase: Nags (101970751).
N-Acetylornithine => L-Ornithine. N-Acetylornithine + H2O <=> Acetate + L-Ornithine (R00669, EC 3.5.1.14). Catalysed by aminoacylase: Acy1 (101960098).
2-Oxoglutarate <=> L-Glutamate. L-Alanine + 2-Oxoglutarate <=> Pyruvate + L-Glutamate (R00258, EC 2.6.1.2). Catalysed by alanine transaminase: Gpt (101972149), Gpt2 (101976781).
Links 2-Oxoglutarate + L-Phenylalanine and L-Glutamate + Phenylpyruvate. L-Phenylalanine + 2-Oxoglutarate <=> Phenylpyruvate + L-Glutamate (R00694, EC 2.6.1.1). Catalysed by aspartate aminotransferase, cytoplasmic: Got1l1 (101957479), Got1 (101960217); aspartate aminotransferase, mitochondrial: 101962681.
Links 2-Oxoglutarate + L-Tyrosine and L-Glutamate + 3-(4-Hydroxyphenyl)pyruvate. L-Tyrosine + 2-Oxoglutarate <=> 3-(4-Hydroxyphenyl)pyruvate + L-Glutamate (R00734, EC 2.6.1.1). Catalysed by aspartate aminotransferase, cytoplasmic: Got1l1, Got1; aspartate aminotransferase, mitochondrial: 101962681.
2-Oxoglutarate => Succinyl-CoA. 2-Oxoglutarate + CoA + NAD+ <=> Succinyl-CoA + CO2 + NADH + H+ (R08549, EC 1.2.1.105). Catalysed by 2-oxoglutarate dehydrogenase E1 component: Ogdhl (101959771), Ogdh (101960738); dihydrolipoyl dehydrogenase: Dld (101975557); 2-oxoglutarate dehydrogenase E2 component (dihydrolipoamide succinyltransferase): Dlst (101957217).
2-Oxoadipate => Glutaryl-CoA. 2-Oxoadipate + CoA + NAD+ <=> Glutaryl-CoA + CO2 + NADH + H+ (R01933, EC 1.2.1.-). Catalysed by dihydrolipoyl dehydrogenase: Dld; 2-oxoglutarate dehydrogenase E2 component (dihydrolipoamide succinyltransferase): Dlst; 2-oxoadipate dehydrogenase E1 component: Dhtkd1 (101967355).
2-Oxoadipate <=> L-2-Aminoadipate. L-2-Aminoadipate + 2-Oxoglutarate <=> 2-Oxoadipate + L-Glutamate (R01939, EC 2.6.1.39). Catalysed by kynurenine/2-aminoadipate aminotransferase: Aadat (101971415).
Pyruvate => Acetyl-CoA. Pyruvate + CoA + NAD+ <=> Acetyl-CoA + CO2 + NADH + H+ (R00209, EC 1.2.1.104). Catalysed by pyruvate dehydrogenase E1 component subunit alpha: Pdha2 (101958529), Pdha1 (101975951); pyruvate dehydrogenase E1 component subunit beta: Pdhb (101970498); dihydrolipoyl dehydrogenase: Dld; pyruvate dehydrogenase E2 component (dihydrolipoyllysine-residue acetyltransferase): Dlat (101963064).
3-Methyl-2-oxobutanoic acid => 2-Methylpropanoyl-CoA. 3-Methyl-2-oxobutanoic acid + CoA + NAD+ <=> 2-Methylpropanoyl-CoA + CO2 + NADH + H+ (R01210, EC 1.2.1.25). Catalysed by 2-oxoisovalerate dehydrogenase E1 component subunit alpha: Bckdha (101971149); 2-oxoisovalerate dehydrogenase E1 component subunit beta: Bckdhb (101976257); dihydrolipoyl dehydrogenase: Dld; 2-oxoisovalerate dehydrogenase E2 component (dihydrolipoyl transacylase): Dbt (101968492).
2-Oxobutanoate <=> (S)-2-Aminobutanoate. (S)-2-Aminobutanoate + 2-Oxoglutarate <=> 2-Oxobutanoate + L-Glutamate (R10991, EC 2.6.1.42). Catalysed by branched-chain amino acid aminotransferase: Bcat1, 101971073, Bcat2.
2-Oxobutanoate <=> (S)-2-Aminobutanoate. L-Alanine + 2-Oxobutanoate <=> Pyruvate + (S)-2-Aminobutanoate (R10992, EC 2.6.1.44). Catalysed by alanine-glyoxylate transaminase / (R)-3-amino-2-methylpropionate-pyruvate transaminase: Agxt2 (101963999).
(S)-3-Methyl-2-oxopentanoic acid => (S)-2-Methylbutanoyl-CoA. (S)-3-Methyl-2-oxopentanoic acid + CoA + NAD+ <=> (S)-2-Methylbutanoyl-CoA + CO2 + NADH + H+ (R03171, EC 1.2.1.25). Catalysed by 2-oxoisovalerate dehydrogenase E1 component subunit alpha: Bckdha; 2-oxoisovalerate dehydrogenase E1 component subunit beta: Bckdhb; dihydrolipoyl dehydrogenase: Dld; 2-oxoisovalerate dehydrogenase E2 component (dihydrolipoyl transacylase): Dbt.
Oxaloacetate <=> L-Aspartate. L-Aspartate + 2-Oxoglutarate <=> Oxaloacetate + L-Glutamate (R00355, EC 2.6.1.1). Catalysed by aspartate aminotransferase, cytoplasmic: Got1l1, Got1; aspartate aminotransferase, mitochondrial: 101962681.
4-Methyl-2-oxopentanoate <=> L-Leucine. L-Leucine + 2-Oxoglutarate <=> 4-Methyl-2-oxopentanoate + L-Glutamate (R01090, EC 2.6.1.42). Catalysed by branched-chain amino acid aminotransferase: Bcat1, 101971073, Bcat2.
4-Methyl-2-oxopentanoate => 3-Methylbutanoyl-CoA. 4-Methyl-2-oxopentanoate + CoA + NAD+ <=> 3-Methylbutanoyl-CoA + CO2 + NADH + H+ (R01651, EC 1.2.1.25). Catalysed by 2-oxoisovalerate dehydrogenase E1 component subunit alpha: Bckdha; 2-oxoisovalerate dehydrogenase E1 component subunit beta: Bckdhb; dihydrolipoyl dehydrogenase: Dld; 2-oxoisovalerate dehydrogenase E2 component (dihydrolipoyl transacylase): Dbt.
L-Alanine <=> Pyruvate. L-Alanine + Glyoxylate <=> Pyruvate + Glycine (R00369, EC 2.6.1.44). Catalysed by alanine-glyoxylate transaminase / (R)-3-amino-2-methylpropionate-pyruvate transaminase: Agxt2; alanine-glyoxylate transaminase / serine-glyoxylate transaminase / serine-pyruvate transaminase: Agxt (101976874).
Links 2-Oxo-5-methylthiopentanoic acid and Homomethionine. 2-Oxo-5-methylthiopentanoic acid + L-Amino acid <=> Homomethionine + 2-Oxo acid (R08622, EC 2.6.1.-). Catalysed by branched-chain amino acid aminotransferase: Bcat1, 101971073, Bcat2.
Links 2-Oxo-6-methylthiohexanoic acid and Dihomomethionine. 2-Oxo-6-methylthiohexanoic acid + L-Amino acid <=> Dihomomethionine + 2-Oxo acid (R08626, EC 2.6.1.-). Catalysed by branched-chain amino acid aminotransferase: Bcat1, 101971073, Bcat2.

This pathway is 2-Oxocarboxylic acid metabolism - Ictidomys tridecemlineatus (thirteen-lined ground squirrel).
KEGG pathway iti01210
Class: Pathway map

2-Oxocarboxylic acids, also called 2-oxo acids and alpha-keto acids, are the most elementary set of metabolites that includes pyruvate (2-oxopropanoate), 2-oxobutanoate, oxaloacetate (2-oxosuccinate) and 2-oxoglutarate. This diagram illustrates the architecture of chain extension and modification reaction modules for 2-oxocarboxylic acids. The chain extension module RM001 is a tricarboxylic pathway where acetyl-CoA derived carbon is used to extend the chain length by one. The chain modification modules RM002 (including RM032) and RM033, together with a reductive amination step (RC00006 or RC00036), generate basic and branched-chain amino acids, respectively. The modification module RM030 is used in the biosynthesis of glucosinolates, a class of plant secondary metabolites, for conversion to oxime followed by addition of thio-glucose moiety. Furthermore, the chain extension from 2-oxoadipate to 2-oxosuberate is followed by coenzyme B biosynthesis in methonogenic archaea.

## Modules complete in this genome
Lysine degradation, lysine => saccharopine => acetoacetyl-CoA (M00032)
Citrate cycle, first carbon oxidation, oxaloacetate => 2-oxoglutarate (M00010)
Citrate cycle, second carbon oxidation, 2-oxoglutarate => oxaloacetate (M00011)
Pyruvate oxidation, pyruvate => acetyl-CoA (M00307)
